One subsystem of Path2Models BMID000000142028, a genome-scale metabolic model of Escherichia coli O157:H7 (strain TW14359 / EHEC): 21 reactions and 26 genes.
The model assigns no subsystems; reactions are grouped by the KEGG pathway of their KEGG reaction, so a group may be only a fragment of its pathway. Arrows are two-way because the pipeline did not curate directions.

1. 5,6-Dihydrouracil amidohydrolase, EC 3.5.2.2
   H2O + 5,6-dihydrouracil <-> H(+) + N-carbamoyl-beta-alaninate  (intracellular)
   Genes: ECSP_3843

2. pyruvate:pyruvate acetaldehydetransferase (decarboxylating), EC 2.2.1.6, 4.1.3.18
   H(+) + 2 pyruvate <-> CO(2) + 2-acetyllactate  (intracellular)
   Genes: ECSP_0081 or ECSP_0082 or ECSP_4721 or ECSP_4722 or ECSP_4817 or ECSP_4818

3. 2,3-Dihydroxy-3-methylbutanoate:NADP+ oxidoreductase (isomerizing), EC 1.1.1.86
   H(+) + 2-acetyllactate + NADPH <-> NADP(+) + 2,3-dihydroxy-3-methylbutanoate  (intracellular)
   Genes: ECSP_4823

4. 2,3-Dihydroxy-3-methylbutanoate hydro-lyase, EC 4.2.1.9
   2,3-dihydroxy-3-methylbutanoate <-> H2O + 3-methyl-2-oxobutanoate  (intracellular)
   Genes: ECSP_4820

5. L-Valine:2-oxoglutarate aminotransferase, EC 2.6.1.42, 2.6.1.6
   3-methyl-2-oxobutanoate + L-glutamate <-> L-valine zwitterion + 2-oxoglutarate  (intracellular)
   Genes: ECSP_4819 or ECSP_3164 or ECSP_4568

6. 5,10-Methylenetetrahydrofolate:3-methyl-2-oxobutanoate hydroxymethyltransferase, EC 2.1.2.11
   (6R)-5,10-methylenetetrahydrofolate + H2O + 3-methyl-2-oxobutanoate <-> (6S)-5,6,7,8-tetrahydrofolate + 2-dehydropantoate  (intracellular)
   Genes: ECSP_0135

7. (R)-Pantoate:NADP+ 2-oxidoreductase, EC 1.1.1.169
   H(+) + NADPH + 2-dehydropantoate <-> NADP(+) + (R)-pantoate  (intracellular)
   Genes: ECSP_0493

8. (R)-Pantoate:beta-alanine ligase (AMP-forming), EC 6.3.2.1
   H(+) + diphosphate(3-) + AMP + (R)-pantothenate <-> beta-alanine zwitterion + ATP + (R)-pantoate  (intracellular)
   Genes: ECSP_0134

9. L-aspartate 1-carboxy-lyase (beta-alanine-forming), EC 4.1.1.11, 4.1.1.15
   H(+) + L-aspartate(1-) <-> CO(2) + beta-alanine zwitterion  (intracellular)
   Genes: ECSP_1978 or ECSP_4507 or ECSP_0132

10. Pantothenate amidohydrolase, EC 3.5.1.22
   H2O + (R)-pantothenate <-> beta-alanine zwitterion + (R)-pantoate  (intracellular)
   Genes: ECSP_0134

11. N-[(R)-4'-Phosphopantothenoyl]-L-cysteine carboxy-lyase, EC 4.1.1.36
   H(+) + N-[(R)-4-phosphonatopantothenoyl]-L-cysteinate <-> CO(2) + D-pantetheine 4'-phosphate  (intracellular)
   Genes: ECSP_4633

12. [Acyl-carrier-protein] 4'-pantetheine-phosphohydrolase, EC 3.1.4.14
   H2O + holo-[acyl-carrier protein] <-> apo-[acyl-carrier protein] + D-pantetheine 4'-phosphate  (intracellular)
   Genes: ECSP_0469

13. CoA:apo-[acyl-carrier-protein] pantetheinephosphotransferase, EC 2.7.8.-, 2.7.8.7
   CoA + apo-[acyl-carrier protein] <-> adenosine 3',5'-bisphosphate + holo-[acyl-carrier protein]  (intracellular)
   Genes: ECSP_1211 or ECSP_3508 or ECSP_4449

14. ATP:pantothenate 4'-phosphotransferase, EC 2.7.1.33, 2.7.1.34
   H(+) + D-pantetheine 4'-phosphate + ADP <-> pantetheine + ATP  (intracellular)
   Genes: ECSP_5045

15. ATP:pantetheine-4'-phosphate adenylyltransferase, EC 2.7.7.3
   H(+) + ATP + D-pantetheine 4'-phosphate <-> diphosphate(3-) + 3'-dephospho-CoA(2-)  (intracellular)
   Genes: ECSP_4628

16. ATP:dephospho-CoA 3'-phosphotransferase, EC 2.7.1.24
   H(+) + CoA + ADP <-> ATP + 3'-dephospho-CoA(2-)  (intracellular)
   Genes: ECSP_0105

17. Dephospho-CoA nucleotidohydrolase, EC 3.6.1.9
   H2O + 3'-dephospho-CoA(2-) <-> 2 H(+) + AMP + D-pantetheine 4'-phosphate  (intracellular)
   Genes: ECSP_4628

18. (R)-4'-Phosphopantothenate:L-cysteine ligase, EC 6.3.2.5
   H(+) + diphosphate(3-) + AMP + N-[(R)-4-phosphonatopantothenoyl]-L-cysteinate <-> ATP + (R)-4'-phosphopantothenate + L-cysteine zwitterion  (intracellular)
   Genes: ECSP_4633

19. (R)-4'-Phosphopantothenate:L-cysteine ligase, EC 6.3.2.5
   (R)-4'-phosphopantothenate + L-cysteine zwitterion + CTP(3-) <-> H(+) + diphosphate(3-) + CMP + N-[(R)-4-phosphonatopantothenoyl]-L-cysteinate  (intracellular)
   Genes: ECSP_4633

20. ATP:pantothenate 4'-phosphotransferase, EC 2.7.1.33
   H(+) + N-[(R)-4-phosphonatopantothenoyl]-L-cysteinate + ADP <-> ATP + N-[(R)-pantothenoyl]-L-cysteinate  (intracellular)
   Genes: ECSP_5045

21. ATP:pantothenate 4'-phosphotransferase, EC 2.7.1.33
   H(+) + (R)-4'-phosphopantothenate + ADP <-> ATP + (R)-pantothenate  (intracellular)
   Genes: ECSP_5045

Genes: ECSP_3843, ECSP_4819, ECSP_3164, ECSP_4568, ECSP_4820, ECSP_0081, ECSP_0082, ECSP_4721, ECSP_4722, ECSP_4817, ECSP_4818, ECSP_0134, ECSP_1978, ECSP_4507, ECSP_0132, ECSP_0105, ECSP_1211, ECSP_3508, ECSP_4449, ECSP_0469, ECSP_5045, ECSP_4633, ECSP_0493, ECSP_0135, ECSP_4823, ECSP_4628

Subsystem: Pantothenate and CoA biosynthesis